Cardiolipin Biosynthesis CL(12:0/16:0/19:0/20:0) (SMP0190697)

Organism: Homo sapiens
Category: Metabolite Pathway / Metabolic

Summary
Cardiolipin (CL) is an important component of the inner mitochondrial membrane where it constitutes about 20% of the total lipid composition. It is essential for the optimal function of numerous enzymes that are involved in mitochondrial energy metabolism (Wikipedia). Cardiolipin biosynthesis occurs mainly in the mitochondria, but there also exists an alternative synthesis route for CDP-diacylglycerol that takes place in the endoplasmic reticulum. This second route may supplement this pathway. All membrane-localized enzymes are coloured dark green in the image. First, dihydroxyacetone phosphate (or glycerone phosphate) from glycolysis is used by the cytosolic enzyme glycerol-3-phosphate dehydrogenase [NAD(+)] to synthesize sn-glycerol 3-phosphate. Second, the mitochondrial outer membrane enzyme glycerol-3-phosphate acyltransferase esterifies an acyl-group to the sn-1 position of sn-glycerol 3-phosphate to form 1-acyl-sn-glycerol 3-phosphate (lysophosphatidic acid or LPA). Third, the enzyme 1-acyl-sn-glycerol-3-phosphate acyltransferase converts LPA into phosphatidic acid (PA or 1,2-diacyl-sn-glycerol 3-phosphate) by esterifying an acyl-group to the sn-2 position of the glycerol backbone. PA is then transferred to the inner mitochondrial membrane to continue cardiolipin synthesis. Fourth, magnesium-dependent phosphatidate cytidylyltransferase catalyzes the conversion of PA into CDP-diacylglycerol. Fifth, CDP-diacylglycerol--glycerol-3-phosphate 3-phosphatidyltransferase synthesizes phosphatidylglycerophosphate (PGP). Sixth, phosphatidylglycerophosphatase and protein-tyrosine phosphatase dephosphorylates PGP to form phosphatidylglycerol (PG). Last, cardiolipin synthase catalyzes the synthesis of cardiolipin by transferring a phosphatidyl group from a second CDP-diacylglycerol to PG. It requires a divalent metal cation cofactor.

References
PMID 16678169, PMID 21173190, PMID 22409430, PMID 18238778, PMID 16460752, PMID 24549054, PMID 7772607, PMID 14702039, PMID 17974005